# Teichoic acid biosynthesis - Borreliella afzelii HLJ01
KEGG pathway bafh00552
Organism: Borreliella afzelii HLJ01 (Prokaryotes > Bacteria > Spirochaetota > Borreliella)
The steps and any description are KEGG's general ones. This genome's genes are matched to them by orthology.
Class: Metabolism > Glycan biosynthesis and metabolism

Reactions
di-trans,poly-cis-Undecaprenyl diphosphate => di-trans,poly-cis-Undecaprenyl phosphate. di-trans,poly-cis-Undecaprenyl diphosphate + H2O <=> di-trans,poly-cis-Undecaprenyl phosphate + Orthophosphate (R05627, EC 3.6.1.27). Catalysed by undecaprenyl-diphosphatase: bacA (BafHLJ01_0281).
UDP-D-glucose + 1,2-Diacyl-sn-glycerol => alpha-Glc-DAG. UDP-D-glucose + 1,2-Diacyl-sn-glycerol <=> UDP + alpha-Glc-DAG (R12902, EC 2.4.1.337). Catalysed by 1,2-diacylglycerol 3-alpha-glucosyltransferase: BafHLJ01_0498.
